Path2Models BMID000000141720: Lysine biosynthesis
Organism: Pseudoalteromonas atlantica (strain T6c / ATCC BAA-1087)
17 reactions and 25 genes.
The model assigns no subsystems; reactions are grouped by the KEGG pathway of their KEGG reaction, so a group may be only a fragment of its pathway. Arrows are two-way because the pipeline did not curate directions.

reaction | equation | compartment | EC | gene rule | PMID
ATP:L-aspartate 4-phosphotransferase | ATP + L-aspartate(1-) ⇌ 4-phosphonato-L-aspartic acid(2-) + ADP | intracellular | 2.7.2.4 | Patl_3425 or Patl_3580 or MetaCyc_GHGT_3494_MONOMER | -
L-Aspartate-4-semialdehyde:NADP+ oxidoreductase (phosphorylating) | H(+) + 4-phosphonato-L-aspartic acid(2-) + NADPH ⇌ L-aspartate 4-semialdehyde + NADP(+) + phosphate | intracellular | 1.2.1.11 | Patl_3363 or MetaCyc_GHGT_3432_MONOMER | -
L-Homoserine:NAD+ oxidoreductase | H(+) + NADH(2-) + L-aspartate 4-semialdehyde ⇌ L-homoserine zwitterion + NAD(+) | intracellular | 1.1.1.3 | Patl_3580 | -
L-homoserine:NADP+ oxidoreductase | H(+) + L-aspartate 4-semialdehyde + NADPH ⇌ L-homoserine zwitterion + NADP(+) | intracellular | 1.1.1.3 | Patl_3580 or MetaCyc_GHGT_3652_MONOMER | -
2,3,4,5-Tetrahydrodipicolinate:NADP+ oxidoreductase | H(+) + NADPH + (S)-2,3-dihydrodipicolinate ⇌ (S)-2,3,4,5-tetrahydrodipicolinate(2-) + NADP(+) | intracellular | 1.3.1.26 | Patl_2216 | -
2,3,4,5-Tetrahydrodipicolinate:NAD+ oxidoreductase | H(+) + NADH(2-) + (S)-2,3-dihydrodipicolinate ⇌ (S)-2,3,4,5-tetrahydrodipicolinate(2-) + NAD(+) | intracellular | 1.3.1.26 | Patl_2216 | -
N6-(L-1,3-Dicarboxypropyl)-L-lysine:NAD+ oxidoreductase (L-lysine-forming) | H2O + L-saccharopine + NAD(+) ⇌ H(+) + NADH(2-) + 2-oxoglutarate + L-lysinium(1+) | intracellular | 1.5.1.7 | Patl_0748 | -
N-Succinyl-L-2,6-diaminoheptanedioate:2-oxoglutarate amino-transferase | L-2-succinylamino-6-oxoheptanedioate(3-) + L-glutamate ⇌ N-(3-carboxylatopropionyl)-LL-2,6-diaminopimelate(2-) + 2-oxoglutarate | intracellular | 2.6.1.17 | Patl_0163 or Patl_0651 | -
N-Succinyl-LL-2,6-diaminoheptanedioate amidohydrolase | succinate(2-) + (2S,6S)-2,6-diaminopimelic acid dizwitterion ⇌ N-(3-carboxylatopropionyl)-LL-2,6-diaminopimelate(2-) + H2O | intracellular | 3.5.1.18 | Patl_2192 or MetaCyc_GHGT_2227_MONOMER | -
meso-2,6-diaminoheptanedioate carboxy-lyase (L-lysine-forming) | H(+) + meso-2,6-diaminopimelic acid dizwitterion ⇌ CO(2) + L-lysinium(1+) | intracellular | 4.1.1.20 | Patl_4073 or MetaCyc_GHGT_4154_MONOMER | -
Succinyl-CoA:2,3,4,5-tetrahydropyridine-2,6-dicarboxylate N-succinyltransferase | H2O + (S)-2,3,4,5-tetrahydrodipicolinate(2-) + succinyl-CoA(5-) ⇌ CoA + L-2-succinylamino-6-oxoheptanedioate(3-) | intracellular | 2.3.1.117 | Patl_3394 | -
R04336 | H(+) + H2O + (S)-2,3,4,5-tetrahydrodipicolinate(2-) ⇌ (S)-2-amino-6-oxopimelate | intracellular | 3.5.99.- | - | -
L-aspartate-4-semialdehyde hydro-lyase [adding pyruvate and cyclizing; (2S,4S)-4-hydroxy-2,3,4,5-tetrahydrodipicolinate-forming] | pyruvate + L-aspartate 4-semialdehyde ⇌ H(+) + H2O + (4S)-4-hydroxy-2,3,4,5-tetrahydro-(2S)-dipicolinate | intracellular | 4.3.3.-, 4.3.3.7 | Patl_2478 or MetaCyc_GHGT_2524_MONOMER | -
UDP-N-acetylmuramoyl-L-alanyl-D-glutamyl-meso-2,6-diaminoheptanedioate:D-alanyl-D-alanine ligase(ADP-forming) | H(+) + UDP-N-acetylmuramoyl-L-alanyl-D-glutamyl-6-carboxy-L-lysyl-D-alanyl-D-alanine + ADP + phosphate ⇌ UDP-N-acetylmuramoyl-L-alanyl-D-gamma-glutamyl-meso-2,6-diaminoheptanedioate(4-) + ATP + D-alanyl-D-alanine | intracellular | 6.3.2.10, 6.3.2.15 | Patl_3523 or MetaCyc_GHGT_3594_MONOMER | -
UDP-N-acetylmuramoyl-L-alanyl-D-glutamate:(L)-meso-2,6-diaminoheptanedioate gamma-ligase (ADP-forming) | H(+) + UDP-N-acetylmuramoyl-L-alanyl-D-gamma-glutamyl-meso-2,6-diaminoheptanedioate(4-) + ADP + phosphate ⇌ ATP + meso-2,6-diaminopimelic acid dizwitterion + UDP-N-acetylmuramoyl-L-alanyl-D-glutamate(4-) | intracellular | 6.3.2.13 | Patl_3524 or MetaCyc_GHGT_3595_MONOMER | -
LL-2,6-Diaminoheptanedioate 2-epimerase | (2S,6S)-2,6-diaminopimelic acid dizwitterion ⇌ meso-2,6-diaminopimelic acid dizwitterion | intracellular | 5.1.1.7 | Patl_4074 or MetaCyc_GHGT_4155_MONOMER | -
2-Hydroxybutane-1,2,4-tricarboxylate hydro-lyase | H2O + but-1-ene-1,2,4-tricarboxylate ⇌ (2R)-homocitrate | intracellular | 4.2.1.114, 4.2.1.36, 4.2.1.79 | Patl_1284 or Patl_1421 | -